batch_ecHMR2 (SysBioChalmers/EnzymeConstrained_humanModels): Transport, mitochondrial (part 2 of 2)
Organism: Homo sapiens
501 reactions and 88 genes.

reaction | equation | compartment | EC | gene rule | PMID
(reversible) | H+ [mitochondria] + vitamin D3 [mitochondria] => H+ [cytosol] + vitamin D3 [cytosol] | several | - | FOSL1 or FRA1I | -
HMR 2127 | calcitriol [cytosol] => calcitriol [mitochondria] | several | - | - | -
(reversible) | calcitriol [mitochondria] => calcitriol [cytosol] | several | - | - | -
HMR_3746 | 3-methyl-2-oxobutyrate [cytosol] => 3-methyl-2-oxobutyrate [mitochondria] | several | - | - | -
(reversible) | 3-methyl-2-oxobutyrate [mitochondria] => 3-methyl-2-oxobutyrate [cytosol] | several | - | - | -
HMR_3762 | 2-methyl-3-oxopropanoate [cytosol] => 2-methyl-3-oxopropanoate [mitochondria] | several | - | - | -
(reversible) | 2-methyl-3-oxopropanoate [mitochondria] => 2-methyl-3-oxopropanoate [cytosol] | several | - | - | -
HMR_3789 | methylmalonate [cytosol] => methylmalonate [mitochondria] | several | - | - | -
(reversible) | methylmalonate [mitochondria] => methylmalonate [cytosol] | several | - | - | -
HMR_3818 | L-glutamate 5-semialdehyde [cytosol] => L-glutamate 5-semialdehyde [mitochondria] | several | - | - | -
(reversible) | L-glutamate 5-semialdehyde [mitochondria] => L-glutamate 5-semialdehyde [cytosol] | several | - | - | -
HMR_3825 | aspartate [mitochondria] + glutamate [cytosol] + H+ [cytosol] => aspartate [cytosol] + glutamate [mitochondria] + H+ [mitochondria] | several | - | SLC25A13 or SLC25A12 | -
(reversible) | 3-sulfinoalanine [mitochondria] + aspartate [cytosol] => 3-sulfinoalanine [cytosol] + aspartate [mitochondria] | several | - | SLC25A13 or SLC25A12 | -
HMR_3863 | 3-sulfinoalanine [cytosol] + aspartate [mitochondria] => 3-sulfinoalanine [mitochondria] + aspartate [cytosol] | several | - | SLC25A13 or SLC25A12 | -
HMR 3864 | 3-sulfinoalanine [mitochondria] + glutamate [cytosol] + H+ [cytosol] => 3-sulfinoalanine [cytosol] + glutamate [mitochondria] + H+ [mitochondria] | several | - | SLC25A13 or SLC25A12 | -
HMR_4963 | glutamate [mitochondria] + proline [cytosol] => glutamate [cytosol] + proline [mitochondria] | several | - | - | -
HMR_5122 | glutamate [cytosol] + H+ [cytosol] => glutamate [mitochondria] + H+ [mitochondria] | several | - | SLC25A22 or SLC25A18 | -
HMR_5126 | H+ [cytosol] + proline [mitochondria] => H+ [mitochondria] + proline [cytosol] | several | - | - | -
HMR_5125 | H+ [cytosol] + proline [cytosol] => H+ [mitochondria] + proline [mitochondria] | several | - | - | -
HMR_3921 | L-cystathionine [cytosol] => L-cystathionine [mitochondria] | several | - | - | -
(reversible) | L-cystathionine [mitochondria] => L-cystathionine [cytosol] | several | - | - | -
HMR_3950 | 5,10-methylene-THF [cytosol] => 5,10-methylene-THF [mitochondria] | several | - | - | -
(reversible) | 5,10-methylene-THF [mitochondria] => 5,10-methylene-THF [cytosol] | several | - | - | -
HMR_3952 | THF [cytosol] => THF [mitochondria] | several | - | - | -
(reversible) | THF [mitochondria] => THF [cytosol] | several | - | - | -
HMR_4205 | H+ [cytosol] + thiamin-PP [cytosol] => H+ [mitochondria] + thiamin-PP [mitochondria] | several | - | - | -
(reversible) | H+ [mitochondria] + thiamin-PP [mitochondria] => H+ [cytosol] + thiamin-PP [cytosol] | several | - | - | -
HMR_8747 | 2 hydroxide [mitochondria] + thiamin-PP [cytosol] => 2 hydroxide [cytosol] + thiamin-PP [mitochondria] | several | - | - | -
HMR_8745 | hydroxide [cytosol] + thiamin-P [mitochondria] => hydroxide [mitochondria] + thiamin-P [cytosol] | several | - | - | -
(reversible) | hydroxide [mitochondria] + thiamin-P [cytosol] => hydroxide [cytosol] + thiamin-P [mitochondria] | several | - | - | -
HMR 4266 | nicotinamide D-ribonucleotide [cytosol] => nicotinamide D-ribonucleotide [mitochondria] | several | - | - | -
(reversible) | nicotinamide D-ribonucleotide [mitochondria] => nicotinamide D-ribonucleotide [cytosol] | several | - | - | -
HMR_4367 | 3-phospho-D-glycerate [cytosol] => 3-phospho-D-glycerate [mitochondria] | several | - | - | -
(reversible) | 3-phospho-D-glycerate [mitochondria] => 3-phospho-D-glycerate [cytosol] | several | - | - | -
HMR_4684 | H+ [cytosol] + phenylacetaldehyde [cytosol] => H+ [mitochondria] + phenylacetaldehyde [mitochondria] | several | - | - | -
(reversible) | H+ [mitochondria] + phenylacetaldehyde [mitochondria] => H+ [cytosol] + phenylacetaldehyde [cytosol] | several | - | - | -
HMR_4692 | 4-aminobutyrate [cytosol] => 4-aminobutyrate [mitochondria] | several | - | - | -
(reversible) | 4-aminobutyrate [mitochondria] => 4-aminobutyrate [cytosol] | several | - | - | -
HMR_4720 | pantetheine [cytosol] => pantetheine [mitochondria] | several | - | - | -
(reversible) | pantetheine [mitochondria] => pantetheine [cytosol] | several | - | - | -
HMR_4729 | N-pantothenoylcysteine [cytosol] => N-pantothenoylcysteine [mitochondria] | several | - | - | -
(reversible) | N-pantothenoylcysteine [mitochondria] => N-pantothenoylcysteine [cytosol] | several | - | - | -
HMR_4743 | 5-aminolevulinate [cytosol] => 5-aminolevulinate [mitochondria] | several | - | - | -
(reversible) | 5-aminolevulinate [mitochondria] => 5-aminolevulinate [cytosol] | several | - | - | -
HMR 4756 | protoporphyrin [cytosol] => protoporphyrin [mitochondria] | several | - | ABCB6 | -
(reversible) | protoporphyrin [mitochondria] => protoporphyrin [cytosol] | several | - | ABCB6 | -
HMR_4760 | heme [cytosol] => heme [mitochondria] | several | - | ABCB6 | -
(reversible) | heme [mitochondria] => heme [cytosol] | several | - | ABCB6 | -
HMR_4926 | H+ [cytosol] + pyruvate [cytosol] => H+ [mitochondria] + pyruvate [mitochondria] | several | - | MPC1 or MPC2 or MPC1L | -
HMR_5426 | acetoacetate [cytosol] + pyruvate [mitochondria] => acetoacetate [mitochondria] + pyruvate [cytosol] | several | - | - | -
(reversible) | acetoacetate [mitochondria] + pyruvate [cytosol] => acetoacetate [cytosol] + pyruvate [mitochondria] | several | - | - | -
HMR_4977 | acetoacetate [cytosol] + H+ [cytosol] => acetoacetate [mitochondria] + H+ [mitochondria] | several | - | SLC16A1 | -
HMR_4944 | formate [cytosol] => formate [mitochondria] | several | - | SLC19A1 | -
(reversible) | formate [mitochondria] => formate [cytosol] | several | - | SLC19A1 | -
HMR_4951 | urea [cytosol] => urea [mitochondria] | several | - | AQP9 | -
(reversible) | urea [mitochondria] => urea [cytosol] | several | - | AQP9 | -
HMR_4953 | beta-alanine [cytosol] => beta-alanine [mitochondria] | several | - | - | -
(reversible) | beta-alanine [mitochondria] => beta-alanine [cytosol] | several | - | - | -
HMR_4959 | putrescine [cytosol] => putrescine [mitochondria] | several | - | - | -
(reversible) | putrescine [mitochondria] => putrescine [cytosol] | several | - | - | -
HMR_5015 | (R)-3-hydroxybutanoate [mitochondria] + H+ [cytosol] => (R)-3-hydroxybutanoate [cytosol] + H+ [mitochondria] | several | - | - | -
HMR_5016 | (R)-3-hydroxybutanoate [cytosol] + H+ [cytosol] => (R)-3-hydroxybutanoate [mitochondria] + H+ [mitochondria] | several | - | SLC16A1 | -
HMR_5031 | adenosine [cytosol] => adenosine [mitochondria] | several | - | SLC29A1 | -
(reversible) | adenosine [mitochondria] => adenosine [cytosol] | several | - | SLC29A1 | -
HMR_5033 | thymidine [cytosol] => thymidine [mitochondria] | several | - | SLC29A1 | -
(reversible) | thymidine [mitochondria] => thymidine [cytosol] | several | - | SLC29A1 | -
HMR_5099 | H+ [cytosol] + tyrosine [cytosol] => H+ [mitochondria] + tyrosine [mitochondria] | several | - | - | -
(reversible) | H+ [mitochondria] + tyrosine [mitochondria] => H+ [cytosol] + tyrosine [cytosol] | several | - | - | -
HMR_5101 | glutamine [cytosol] + H+ [cytosol] => glutamine [mitochondria] + H+ [mitochondria] | several | - | - | -
HMR_5102 | glutamine [mitochondria] + H+ [cytosol] => glutamine [cytosol] + H+ [mitochondria] | several | - | - | -
HMR_5105 | H+ [cytosol] + ornithine [mitochondria] => H+ [mitochondria] + ornithine [cytosol] | several | - | SLC25A15 or SLC25A2 | -
HMR_6301 | H+ [cytosol] + lysine [mitochondria] + ornithine [cytosol] => H+ [mitochondria] + lysine [cytosol] + ornithine [mitochondria] | several | - | SLC25A15 or SLC25A2 | -
HMR_6300 | arginine [mitochondria] + H+ [cytosol] + lysine [cytosol] => arginine [cytosol] + H+ [mitochondria] + lysine [mitochondria] | several | - | SLC25A2 | -
HMR_6299 | arginine [cytosol] + H+ [cytosol] + lysine [mitochondria] => arginine [mitochondria] + H+ [mitochondria] + lysine [cytosol] | several | - | SLC25A2 | -
HMR_6307 | arginine [mitochondria] + H+ [cytosol] + ornithine [cytosol] => arginine [cytosol] + H+ [mitochondria] + ornithine [mitochondria] | several | - | SLC25A15 or SLC25A2 | -
HMR_6308 | arginine [cytosol] + H+ [cytosol] + ornithine [mitochondria] => arginine [mitochondria] + H+ [mitochondria] + ornithine [cytosol] | several | - | SLC25A15 or SLC25A2 | -
HMR_6309 | arginine [mitochondria] + H+ [cytosol] + histidine [cytosol] => arginine [cytosol] + H+ [mitochondria] + histidine [mitochondria] | several | - | SLC25A2 | -
HMR_6310 | arginine [cytosol] + H+ [cytosol] + histidine [mitochondria] => arginine [mitochondria] + H+ [mitochondria] + histidine [cytosol] | several | - | SLC25A2 | -
HMR_6311 | arginine [mitochondria] + citrulline [cytosol] + H+ [cytosol] => arginine [cytosol] + citrulline [mitochondria] + H+ [mitochondria] | several | - | SLC25A2 | -
HMR_6312 | arginine [cytosol] + citrulline [mitochondria] + H+ [cytosol] => arginine [mitochondria] + citrulline [cytosol] + H+ [mitochondria] | several | - | SLC25A2 | -
HMR_6324 | arginine [mitochondria] + H+ [cytosol] => arginine [cytosol] + H+ [mitochondria] | several | - | SLC25A15 or SLC25A2 | -
HMR_6323 | arginine [cytosol] + H+ [cytosol] => arginine [mitochondria] + H+ [mitochondria] | several | - | SLC25A15 or SLC25A2 | -
HMR_6305 | citrulline [cytosol] + H+ [cytosol] + lysine [mitochondria] => citrulline [mitochondria] + H+ [mitochondria] + lysine [cytosol] | several | - | SLC25A2 | -
HMR_6306 | citrulline [mitochondria] + H+ [cytosol] + lysine [cytosol] => citrulline [cytosol] + H+ [mitochondria] + lysine [mitochondria] | several | - | SLC25A2 | -
HMR_6315 | citrulline [cytosol] + H+ [cytosol] + histidine [mitochondria] => citrulline [mitochondria] + H+ [mitochondria] + histidine [cytosol] | several | - | - | -
HMR_6316 | citrulline [mitochondria] + H+ [cytosol] + histidine [cytosol] => citrulline [cytosol] + H+ [mitochondria] + histidine [mitochondria] | several | - | SLC25A2 | -
HMR_6318 | citrulline [cytosol] + H+ [cytosol] + ornithine [mitochondria] => citrulline [mitochondria] + H+ [mitochondria] + ornithine [cytosol] | several | - | SLC25A15 or SLC25A2 | -
HMR_6317 | citrulline [mitochondria] + H+ [cytosol] + ornithine [cytosol] => citrulline [cytosol] + H+ [mitochondria] + ornithine [mitochondria] | several | - | SLC25A15 or SLC25A2 | -
HMR_6302 | H+ [cytosol] + lysine [cytosol] + ornithine [mitochondria] => H+ [mitochondria] + lysine [mitochondria] + ornithine [cytosol] | several | - | SLC25A15 or SLC25A2 | -
HMR_6303 | H+ [cytosol] + histidine [cytosol] + lysine [mitochondria] => H+ [mitochondria] + histidine [mitochondria] + lysine [cytosol] | several | - | SLC25A2 | -
HMR_6304 | H+ [cytosol] + histidine [mitochondria] + lysine [cytosol] => H+ [mitochondria] + histidine [cytosol] + lysine [mitochondria] | several | - | SLC25A2 | -
HMR_6313 | H+ [cytosol] + histidine [cytosol] + ornithine [mitochondria] => H+ [mitochondria] + histidine [mitochondria] + ornithine [cytosol] | several | - | SLC25A15 or SLC25A2 | -
HMR_6314 | H+ [cytosol] + histidine [mitochondria] + ornithine [cytosol] => H+ [mitochondria] + histidine [cytosol] + ornithine [mitochondria] | several | - | SLC25A15 or SLC25A2 | -
HMR_6325 | H+ [cytosol] + histidine [cytosol] => H+ [mitochondria] + histidine [mitochondria] | several | - | - | -
HMR_6326 | H+ [cytosol] + histidine [mitochondria] => H+ [mitochondria] + histidine [cytosol] | several | - | SLC25A2 | -
HMR_6321 | H+ [cytosol] + lysine [mitochondria] => H+ [mitochondria] + lysine [cytosol] | several | - | SLC25A15 or SLC25A2 | -
HMR_6327 | citrulline [mitochondria] + H+ [cytosol] => citrulline [cytosol] + H+ [mitochondria] | several | - | SLC25A15 or SLC25A2 | -
HMR_5109 | H+ [cytosol] + leucine [cytosol] => H+ [mitochondria] + leucine [mitochondria] | several | - | - | -
(reversible) | H+ [mitochondria] + leucine [mitochondria] => H+ [cytosol] + leucine [cytosol] | several | - | - | -
HMR_5115 | H+ [cytosol] + phenylalanine [cytosol] => H+ [mitochondria] + phenylalanine [mitochondria] | several | - | - | -
HMR_5116 | H+ [cytosol] + phenylalanine [mitochondria] => H+ [mitochondria] + phenylalanine [cytosol] | several | - | - | -
HMR_5124 | glycine [cytosol] => glycine [mitochondria] | several | - | - | -
(reversible) | glycine [mitochondria] => glycine [cytosol] | several | - | - | -
HMR_5227 | apocytochrome-C [cytosol] => apocytochrome-C [mitochondria] | several | - | - | -
(reversible) | apocytochrome-C [mitochondria] => apocytochrome-C [cytosol] | several | - | - | -
HMR_5292 | acetate [cytosol] => acetate [mitochondria] | several | - | SLC16A12 or SLC16A9 or SLC16A13 | -
(reversible) | acetate [mitochondria] => acetate [cytosol] | several | - | SLC16A12 or SLC16A9 or SLC16A13 | -
HMR_5304 | dTMP [cytosol] => dTMP [mitochondria] | several | - | - | -
(reversible) | dTMP [mitochondria] => dTMP [cytosol] | several | - | - | -
HMR_5348 | 2-oxobutyrate [cytosol] + H+ [cytosol] => 2-oxobutyrate [mitochondria] + H+ [mitochondria] | several | - | SLC16A8 or SLC16A6 or SLC16A7 or SLC16A3 or SLC16A1 or SLC16A4 or SLC16A5 | -
HMR_5349 | 2-oxobutyrate [mitochondria] + H+ [cytosol] => 2-oxobutyrate [cytosol] + H+ [mitochondria] | several | - | SLC16A8 or SLC16A6 or SLC16A7 or SLC16A3 or SLC16A1 or SLC16A4 or SLC16A5 | -
HMR_5361 | propanoyl-CoA [cytosol] => propanoyl-CoA [mitochondria] | several | - | - | -
(reversible) | propanoyl-CoA [mitochondria] => propanoyl-CoA [cytosol] | several | - | - | -
HMR_5411 | H+ [cytosol] + L-lactate [cytosol] => H+ [mitochondria] + L-lactate [mitochondria] | several | - | SLC16A1 | -
(reversible) | H+ [mitochondria] + L-lactate [mitochondria] => H+ [cytosol] + L-lactate [cytosol] | several | - | SLC16A1 | -
HMR_6332 | ATP [mitochondria] + dADP [cytosol] => ATP [cytosol] + dADP [mitochondria] | several | - | SLC25A19 | -
HMR_7804 | dADP [mitochondria] + dCDP [cytosol] => dADP [cytosol] + dCDP [mitochondria] | several | - | SLC25A19 | -
HMR_6335 | ADP [mitochondria] + dADP [cytosol] => ADP [cytosol] + dADP [mitochondria] | several | - | SLC25A19 | -
HMR_7806 | dADP [mitochondria] + dGDP [cytosol] => dADP [cytosol] + dGDP [mitochondria] | several | - | SLC25A19 | -
HMR_7812 | dADP [cytosol] + dUDP [mitochondria] => dADP [mitochondria] + dUDP [cytosol] | several | - | SLC25A19 | -
HMR_7831 | dADP [mitochondria] + dUTP [cytosol] => dADP [cytosol] + dUTP [mitochondria] | several | - | SLC25A19 | -
HMR_7820 | dADP [cytosol] + dTDP [mitochondria] => dADP [mitochondria] + dTDP [cytosol] | several | - | SLC25A19 | -
HMR_7838 | dADP [mitochondria] + dTTP [cytosol] => dADP [cytosol] + dTTP [mitochondria] | several | - | SLC25A19 | -
(reversible) | dADP [cytosol] + dCDP [mitochondria] => dADP [mitochondria] + dCDP [cytosol] | several | - | SLC25A19 | -
HMR_7844 | dADP [mitochondria] + dCTP [cytosol] => dADP [cytosol] + dCTP [mitochondria] | several | - | SLC25A19 | -
(reversible) | dADP [cytosol] + dGDP [mitochondria] => dADP [mitochondria] + dGDP [cytosol] | several | - | SLC25A19 | -
HMR_7847 | dADP [mitochondria] + dGTP [cytosol] => dADP [cytosol] + dGTP [mitochondria] | several | - | SLC25A19 | -
HMR_7854 | dADP [mitochondria] + dATP [cytosol] => dADP [cytosol] + dATP [mitochondria] | several | - | SLC25A19 | -
(reversible) | dADP [mitochondria] + dUDP [cytosol] => dADP [cytosol] + dUDP [mitochondria] | several | - | SLC25A19 | -
HMR_7808 | dTDP [cytosol] + dUDP [mitochondria] => dTDP [mitochondria] + dUDP [cytosol] | several | - | SLC25A19 | -
HMR_7818 | dGDP [cytosol] + dTDP [mitochondria] => dGDP [mitochondria] + dTDP [cytosol] | several | - | SLC25A19 | -
HMR_7829 | dGDP [mitochondria] + dUTP [cytosol] => dGDP [cytosol] + dUTP [mitochondria] | several | - | SLC25A19 | -
HMR_6333 | ATP [mitochondria] + dGDP [cytosol] => ATP [cytosol] + dGDP [mitochondria] | several | - | SLC25A19 | -
HMR_7837 | dGDP [mitochondria] + dTTP [cytosol] => dGDP [cytosol] + dTTP [mitochondria] | several | - | SLC25A19 | -
HMR_6336 | ADP [mitochondria] + dGDP [cytosol] => ADP [cytosol] + dGDP [mitochondria] | several | - | SLC25A19 | -
HMR_7843 | dCTP [cytosol] + dGDP [mitochondria] => dCTP [mitochondria] + dGDP [cytosol] | several | - | SLC25A19 | -
HMR_7810 | dGDP [cytosol] + dUDP [mitochondria] => dGDP [mitochondria] + dUDP [cytosol] | several | - | SLC25A19 | -
HMR_7851 | dGDP [mitochondria] + dGTP [cytosol] => dGDP [cytosol] + dGTP [mitochondria] | several | - | SLC25A19 | -
HMR_7824 | dCDP [mitochondria] + dGDP [cytosol] => dCDP [cytosol] + dGDP [mitochondria] | several | - | SLC25A19 | -
HMR_7814 | dCDP [cytosol] + dUDP [mitochondria] => dCDP [mitochondria] + dUDP [cytosol] | several | - | SLC25A19 | -
HMR_7830 | dATP [cytosol] + dCDP [mitochondria] => dATP [mitochondria] + dCDP [cytosol] | several | - | SLC25A19 | -
HMR_7822 | dCDP [cytosol] + dTDP [mitochondria] => dCDP [mitochondria] + dTDP [cytosol] | several | - | SLC25A19 | -
HMR_7832 | dCDP [mitochondria] + dUTP [cytosol] => dCDP [cytosol] + dUTP [mitochondria] | several | - | SLC25A19 | -
HMR_7825 | ADP [mitochondria] + dCDP [cytosol] => ADP [cytosol] + dCDP [mitochondria] | several | - | SLC25A19 | -
HMR_7840 | dCDP [mitochondria] + dTTP [cytosol] => dCDP [cytosol] + dTTP [mitochondria] | several | - | SLC25A19 | -
HMR_7826 | ATP [mitochondria] + dCDP [cytosol] => ATP [cytosol] + dCDP [mitochondria] | several | - | SLC25A19 | -
HMR_7841 | dCDP [mitochondria] + dCTP [cytosol] => dCDP [cytosol] + dCTP [mitochondria] | several | - | SLC25A19 | -
(reversible) | dCDP [cytosol] + dGDP [mitochondria] => dCDP [mitochondria] + dGDP [cytosol] | several | - | SLC25A19 | -
HMR_7852 | dCDP [mitochondria] + dGTP [cytosol] => dCDP [cytosol] + dGTP [mitochondria] | several | - | SLC25A19 | -
(reversible) | dCDP [mitochondria] + dUDP [cytosol] => dCDP [cytosol] + dUDP [mitochondria] | several | - | SLC25A19 | -
HMR_7828 | dUDP [mitochondria] + dUTP [cytosol] => dUDP [cytosol] + dUTP [mitochondria] | several | - | SLC25A19 | -
HMR_6334 | ATP [mitochondria] + dUDP [cytosol] => ATP [cytosol] + dUDP [mitochondria] | several | - | SLC25A19 | -
HMR_7835 | dTTP [cytosol] + dUDP [mitochondria] => dTTP [mitochondria] + dUDP [cytosol] | several | - | SLC25A19 | -
HMR_6337 | ADP [mitochondria] + dUDP [cytosol] => ADP [cytosol] + dUDP [mitochondria] | several | - | SLC25A19 | -
HMR_7839 | dATP [cytosol] + dUDP [mitochondria] => dATP [mitochondria] + dUDP [cytosol] | several | - | SLC25A19 | -
(reversible) | dTDP [mitochondria] + dUDP [cytosol] => dTDP [cytosol] + dUDP [mitochondria] | several | - | SLC25A19 | -
HMR_7815 | ATP [mitochondria] + dTDP [cytosol] => ATP [cytosol] + dTDP [mitochondria] | several | - | SLC25A19 | -
HMR_7827 | dTDP [mitochondria] + dUTP [cytosol] => dTDP [cytosol] + dUTP [mitochondria] | several | - | SLC25A19 | -
HMR_7816 | ADP [mitochondria] + dTDP [cytosol] => ADP [cytosol] + dTDP [mitochondria] | several | - | SLC25A19 | -
HMR_7836 | dTDP [mitochondria] + dTTP [cytosol] => dTDP [cytosol] + dTTP [mitochondria] | several | - | SLC25A19 | -
(reversible) | dGDP [mitochondria] + dTDP [cytosol] => dGDP [cytosol] + dTDP [mitochondria] | several | - | SLC25A19 | -
HMR_7848 | dATP [cytosol] + dTDP [mitochondria] => dATP [mitochondria] + dTDP [cytosol] | several | - | SLC25A19 | -
(reversible) | dADP [mitochondria] + dTDP [cytosol] => dADP [cytosol] + dTDP [mitochondria] | several | - | SLC25A19 | -
HMR_7850 | dGTP [cytosol] + dTDP [mitochondria] => dGTP [mitochondria] + dTDP [cytosol] | several | - | SLC25A19 | -
(reversible) | dCDP [mitochondria] + dTDP [cytosol] => dCDP [cytosol] + dTDP [mitochondria] | several | - | SLC25A19 | -
HMR_7842 | dCTP [cytosol] + dUDP [mitochondria] => dCTP [mitochondria] + dUDP [cytosol] | several | - | SLC25A19 | -
(reversible) | dGDP [mitochondria] + dUDP [cytosol] => dGDP [cytosol] + dUDP [mitochondria] | several | - | SLC25A19 | -
HMR_7849 | dGTP [cytosol] + dUDP [mitochondria] => dGTP [mitochondria] + dUDP [cytosol] | several | - | SLC25A19 | -
HMR_7853 | dATP [cytosol] + dGDP [mitochondria] => dATP [mitochondria] + dGDP [cytosol] | several | - | SLC25A19 | -
HMR 6408 | dihydrolipoamide [cytosol] + H+ [cytosol] => dihydrolipoamide [mitochondria] + H+ [mitochondria] | several | - | - | -
(reversible) | dihydrolipoamide [mitochondria] + H+ [mitochondria] => dihydrolipoamide [cytosol] + H+ [cytosol] | several | - | - | -
HMR_6438 | 3-carboxy-alpha-chromanol [cytosol] => 3-carboxy-alpha-chromanol [mitochondria] | several | - | - | -
(reversible) | 3-carboxy-alpha-chromanol [mitochondria] => 3-carboxy-alpha-chromanol [cytosol] | several | - | - | -
HMR_6517 | hydrogen-cyanide [cytosol] => hydrogen-cyanide [mitochondria] | several | - | - | -
(reversible) | hydrogen-cyanide [mitochondria] => hydrogen-cyanide [cytosol] | several | - | - | -
HMR_6618 | H+ [cytosol] + thioredoxin [cytosol] => H+ [mitochondria] + thioredoxin [mitochondria] | several | - | - | -
(reversible) | H+ [mitochondria] + thioredoxin [mitochondria] => H+ [cytosol] + thioredoxin [cytosol] | several | - | - | -
HMR_6620 | H+ [cytosol] + oxidized thioredoxin [cytosol] => H+ [mitochondria] + oxidized thioredoxin [mitochondria] | several | - | - | -
(reversible) | H+ [mitochondria] + oxidized thioredoxin [mitochondria] => H+ [cytosol] + oxidized thioredoxin [cytosol] | several | - | - | -
HMR_6781 | 4-hydroxyphenylpyruvate [cytosol] + H+ [cytosol] => 4-hydroxyphenylpyruvate [mitochondria] + H+ [mitochondria] | several | - | - | -
(reversible) | 4-hydroxyphenylpyruvate [mitochondria] + H+ [mitochondria] => 4-hydroxyphenylpyruvate [cytosol] + H+ [cytosol] | several | - | - | -
HMR_6890 | 4-hydroxybenzoate [cytosol] => 4-hydroxybenzoate [mitochondria] | several | - | - | -
(reversible) | 4-hydroxybenzoate [mitochondria] => 4-hydroxybenzoate [cytosol] | several | - | - | -
HMR_6902 | all-trans-decaprenyl-diphosphate [cytosol] => all-trans-decaprenyl-diphosphate [mitochondria] | several | - | - | -
(reversible) | all-trans-decaprenyl-diphosphate [mitochondria] => all-trans-decaprenyl-diphosphate [cytosol] | several | - | - | -
HMR_7708 | glyoxalate [cytosol] => glyoxalate [mitochondria] | several | - | - | -
(reversible) | glyoxalate [mitochondria] => glyoxalate [cytosol] | several | - | - | -
HMR_7719 | uridine [cytosol] => uridine [mitochondria] | several | - | SLC29A1 | -
(reversible) | uridine [mitochondria] => uridine [cytosol] | several | - | SLC29A1 | -
HMR_7723 | cytidine [cytosol] => cytidine [mitochondria] | several | - | SLC29A1 | -
(reversible) | cytidine [mitochondria] => cytidine [cytosol] | several | - | SLC29A1 | -
HMR 7757 | H+ [cytosol] + succinyl-CoA [cytosol] => H+ [mitochondria] + succinyl-CoA [mitochondria] | several | - | DBI | -
(reversible) | H+ [mitochondria] + succinyl-CoA [mitochondria] => H+ [cytosol] + succinyl-CoA [cytosol] | several | - | DBI | -
HMR 7758 | choloyl-CoA [cytosol] + H+ [cytosol] => choloyl-CoA [mitochondria] + H+ [mitochondria] | several | - | DBI | -
(reversible) | choloyl-CoA [mitochondria] + H+ [mitochondria] => choloyl-CoA [cytosol] + H+ [cytosol] | several | - | DBI | -
HMR_7760 | dopamine [cytosol] + H+ [cytosol] => dopamine [mitochondria] + H+ [mitochondria] | several | - | SLC29A4 | -
(reversible) | dopamine [mitochondria] + H+ [mitochondria] => dopamine [cytosol] + H+ [cytosol] | several | - | SLC29A4 | -
HMR_7897 | ITP [cytosol] => ITP [mitochondria] | several | - | - | -
(reversible) | ITP [mitochondria] => ITP [cytosol] | several | - | - | -
HMR_7899 | dITP [cytosol] => dITP [mitochondria] | several | - | - | -
(reversible) | dITP [mitochondria] => dITP [cytosol] | several | - | - | -
HMR_7995 | vitamin D2 [cytosol] => vitamin D2 [mitochondria] | several | - | - | -
(reversible) | vitamin D2 [mitochondria] => vitamin D2 [cytosol] | several | - | - | -
HMR_7998 | 25-hydroxyvitamin D2 [cytosol] => 25-hydroxyvitamin D2 [mitochondria] | several | - | - | -
(reversible) | 25-hydroxyvitamin D2 [mitochondria] => 25-hydroxyvitamin D2 [cytosol] | several | - | - | -
HMR_8009 | calcidiol [cytosol] => calcidiol [mitochondria] | several | - | - | -
(reversible) | calcidiol [mitochondria] => calcidiol [cytosol] | several | - | - | -
HMR_8356 | acetaldehyde [cytosol] => acetaldehyde [mitochondria] | several | - | - | -
(reversible) | acetaldehyde [mitochondria] => acetaldehyde [cytosol] | several | - | - | -
HMR_8365 | acetone [cytosol] + H+ [cytosol] => acetone [mitochondria] + H+ [mitochondria] | several | - | SLC16A1 | -
(reversible) | acetone [mitochondria] + H+ [mitochondria] => acetone [cytosol] + H+ [cytosol] | several | - | SLC16A1 | -
HMR_8411 | O2- [cytosol] => O2- [mitochondria] | several | - | - | -
(reversible) | O2- [mitochondria] => O2- [cytosol] | several | - | - | -
HMR_8438 | dimethylglycine [cytosol] => dimethylglycine [mitochondria] | several | - | - | -
(reversible) | dimethylglycine [mitochondria] => dimethylglycine [cytosol] | several | - | - | -
HMR_8475 | deoxycytidine [cytosol] => deoxycytidine [mitochondria] | several | - | SLC29A1 or SLC29A2 | -
(reversible) | deoxycytidine [mitochondria] => deoxycytidine [cytosol] | several | - | SLC29A1 or SLC29A2 | -
HMR 8505 | lactaldehyde [cytosol] => lactaldehyde [mitochondria] | several | - | - | -
(reversible) | lactaldehyde [mitochondria] => lactaldehyde [cytosol] | several | - | - | -
HMR 8510 | (R)-S-lactoylglutathione [cytosol] => (R)-S-lactoylglutathione [mitochondria] | several | - | - | -
(reversible) | (R)-S-lactoylglutathione [mitochondria] => (R)-S-lactoylglutathione [cytosol] | several | - | - | -
HMR_8513 | D-lactate [cytosol] + H+ [cytosol] => D-lactate [mitochondria] + H+ [mitochondria] | several | - | SLC16A1 | -
(reversible) | D-lactate [mitochondria] + H+ [mitochondria] => D-lactate [cytosol] + H+ [cytosol] | several | - | SLC16A1 | -
HMR_8528 | PE-LD pool [cytosol] => PE-LD pool [mitochondria] | several | - | - | -
(reversible) | PE-LD pool [mitochondria] => PE-LD pool [cytosol] | several | - | - | -
HMR_8532 | formaldehyde [cytosol] => formaldehyde [mitochondria] | several | - | - | -
(reversible) | formaldehyde [mitochondria] => formaldehyde [cytosol] | several | - | - | -
HMR_8562 | indole-3-acetaldehyde [cytosol] => indole-3-acetaldehyde [mitochondria] | several | - | - | -
(reversible) | indole-3-acetaldehyde [mitochondria] => indole-3-acetaldehyde [cytosol] | several | - | - | -
HMR_8657 | choline [cytosol] => choline [mitochondria] | several | - | - | -
(reversible) | choline [mitochondria] => choline [cytosol] | several | - | - | -
HMR_8680 | corticosterone [cytosol] => corticosterone [mitochondria] | several | - | - | -
(reversible) | corticosterone [mitochondria] => corticosterone [cytosol] | several | - | - | -
HMR_8731 | sarcosine [cytosol] => sarcosine [mitochondria] | several | - | - | -
(reversible) | sarcosine [mitochondria] => sarcosine [cytosol] | several | - | - | -
HMR 8776 | hydroxypyruvate [cytosol] => hydroxypyruvate [mitochondria] | several | - | - | -
(reversible) | hydroxypyruvate [mitochondria] => hydroxypyruvate [cytosol] | several | - | - | -
HMR_8785 | imidazole-4-acetaldehyde [cytosol] => imidazole-4-acetaldehyde [mitochondria] | several | - | - | -
(reversible) | imidazole-4-acetaldehyde [mitochondria] => imidazole-4-acetaldehyde [cytosol] | several | - | - | -
HMR_8890 | betaine [cytosol] => betaine [mitochondria] | several | - | - | -
(reversible) | betaine [mitochondria] => betaine [cytosol] | several | - | - | -
HMR_8910 | inosine [cytosol] => inosine [mitochondria] | several | - | SLC29A1 | -
(reversible) | inosine [mitochondria] => inosine [cytosol] | several | - | SLC29A1 | -
HMR 9174 | itaconate [cytosol] => itaconate [mitochondria] | several | - | - | -
(reversible) | itaconate [mitochondria] => itaconate [cytosol] | several | - | - | -
HMR_9194 | agmatine [cytosol] => agmatine [mitochondria] | several | - | - | -
(reversible) | agmatine [mitochondria] => agmatine [cytosol] | several | - | - | -
HMR_9675 | glycolate [mitochondria] => glycolate [cytosol] | several | - | - | -
(reversible) | glycolate [cytosol] => glycolate [mitochondria] | several | - | - | -
HMR_9676 | indoleacetate [mitochondria] => indoleacetate [cytosol] | several | - | - | -
(reversible) | indoleacetate [cytosol] => indoleacetate [mitochondria] | several | - | - | -
HMR_9677 | L-1-pyrroline-3-hydroxy-5-carboxylate [mitochondria] => L-1-pyrroline-3-hydroxy-5-carboxylate [cytosol] | several | - | - | -
(reversible) | L-1-pyrroline-3-hydroxy-5-carboxylate [cytosol] => L-1-pyrroline-3-hydroxy-5-carboxylate [mitochondria] | several | - | - | -